AGORA2 Bifidobacterium breve HPH0326: genome-scale metabolic model of Bifidobacterium breve HPH0326 (version 2.01)
AGORA2 reconstructs the metabolism of human-associated microbes: drafts from KBase/ModelSEED refined with the DEMETER pipeline (Heinken et al. 2023, PMID 36658342).

The model has 1157 reactions, 996 metabolites and 634 genes. Metabolites by compartment: cytosol 837, extracellular space 159.

Subsystems (reactions, genes):
- Exchange/demand reaction: 178, 105
- Transport, extracellular: 168, 94
- Glycerophospholipid metabolism: 110, 8
- Fatty acid synthesis: 97, 5
- Nucleotide interconversion: 45, 24
- Cell wall biosynthesis: 35, 15
- Folate metabolism: 25, 16
- Starch and sucrose metabolism: 25, 18
- Glycolysis/gluconeogenesis: 23, 21
- Valine, leucine, and isoleucine metabolism: 22, 14
- Ubiquinone and other terpenoid-quinone biosynthesis: 21, 3
- Methionine and cysteine metabolism: 20, 17
- Citric acid cycle: 18, 8
- Peptide metabolism: 18, 2
- NAD metabolism: 16, 15
- Pentose phosphate pathway: 16, 16
- Vitamin B12 metabolism: 15, 0
- Aminosugar metabolism: 15, 15
- Pyruvate metabolism: 14, 13
- Glycine, serine, alanine, and threonine metabolism: 14, 13
- Thiamine metabolism: 13, 10
- Terpenoid backbone biosynthesis: 13, 7
- Purine synthesis: 12, 11
- Arginine and proline metabolism: 11, 13
- Pyrimidine synthesis: 11, 20
- Histidine metabolism: 11, 10
- Phenylalanine metabolism: 11, 16
- Lysine metabolism: 10, 10
- Plant polysaccharide degradation: 10, 4
- Fructose and mannose metabolism: 10, 5
- Vitamin B6 metabolism: 9, 9
- Tryptophan metabolism: 9, 12
- CoA synthesis: 8, 6
- Pyrimidine catabolism: 8, 3
- Urea cycle: 7, 4
- Alanine and aspartate metabolism: 7, 13
- Glutamate metabolism: 7, 9
- Galactose metabolism: 7, 10
- Bile acid metabolism: 7, 1
- Heme synthesis: 6, 0
- Glyoxylate and dicarboxylate metabolism: 6, 5
- Vitamin B2 metabolism: 6, 8
- Reactions with no subsystem: 5, 10
- Purine catabolism: 4, 6
- Propanoate metabolism: 4, 7
- Pentose and glucuronate interconversions: 4, 5
- Nucleotide salvage pathway: 4, 3
- Glutathione metabolism: 4, 2
- Drug metabolism: 3, 1
- Tyrosine metabolism: 3, 8
- Inositol phosphate metabolism: 3, 1
- Unassigned: 3, 2
- Beta-alanine metabolism: 2, 1
- Fatty acid oxidation: 2, 0
- Biotin metabolism: 2, 2
- Cholesterol metabolism: 2, 1
- Nucleotide sugar metabolism: 2, 3
- Lipopolysaccharide biosynthesis: 2, 3
- tRNA Charging: 2, 1
- Methane metabolism: 1, 1
- Butanoate metabolism: 1, 1
- Benzoate degradation: 1, 1
- Heparan sulfate degradation: 1, 4
- Tetrahydrobiopterin metabolism: 1, 1
- Miscellaneous: 1, 1
- Selenoamino acid metabolism: 1, 1
- Oxidative phosphorylation: 1, 1
- Lipoate metabolism: 1, 1
- ROS detoxification: 1, 1
- Others: 1, 1
- Sulfur metabolism: 1, 1

Biomass reaction biomass345: 0.0030965 10-Formyltetrahydrofolate + 0.0030965 2-Demethylmenaquinone 8 + 0.0030965 5-Methyltetrahydrofolate + 0.0030965 acyl carrier protein + 0.025011 Peptidoglycan polymer (n subunits) + 0.0030965 Adenosylcobalamin + 0.42793 L-alanine + 0.0030965 S-Adenosyl-L-methionine + 0.2467 L-arginine + 0.20083 L-asparagine + 0.20083 L-aspartate + 40.1102 ATP + 0.0030965 calcium(2+) + 0.0030965 Chloride + 0.010648 cardiolipin (tetraoctadecanoyl, n-C18:0) + 0.010648 cardiolipin (14-methyl-hexadecanoyl, anteiso-C17) + 0.010648 cardiolipin (15-methyl-hexadecanoyl, iso-C17) + 0.0030965 Coenzyme A + 0.0030965 Co2+ + 0.084104 CTP + 0.0030965 Cu2+ + 0.076146 L-cysteine + 0.016021 dATP + 0.016021 dCTP + 0.016021 dGTP + DNA replication + 0.016021 dTTP + 0.0030965 Flavin adenine dinucleotide oxidized + 0.0030965 Fe2+ + 0.0030965 Fe3+ + 0.21909 L-glutamine + 0.21909 L-glutamate + 0.50987 Glycine + 0.001806 glycerol teichoic acid (n=45), linked, unsubstituted + 0.001806 glycerol teichoic acid (n=45), linked, D-ala substituted + 0.001806 glycerol teichoic acid (n=45), linked, glucose substituted + 0.0030965 Reduced glutathione + 0.13541 GTP + 35.5403 Water + 0.079264 L-histidine + 0.2418 L-isoleucine + 0.0030965 potassium + 0.37539 L-leucine + 0.28544 L-lysine + 0.1278 L-methionine + 0.0030965 magnesium + 0.0030965 Mn2+ + 0.0030965 Menaquinone 8 + 0.0030965 Nicotinamide adenine dinucleotide + 0.0030965 Nicotinamide adenine dinucleotide phosphate + 0.010648 phosphatidylethanolamine (dioctadecanoyl, n-C18:0) + 0.010648 Phosphatidylethanolamine (14-methyl-hexadecanoyl, anteiso-C17) + 0.010648 Phosphatidylethanolamine (15-methyl-hexadecanoyl, iso-C17) + 0.010648 Phosphatidylglycerol (dioctadecanoyl, n-C18:0) + 0.010648 Phosphatidylglycerol (14-methyl-hexadecanoyl, anteiso-C17) + 0.010648 Phosphatidylglycerol (15-methyl-hexadecanoyl, iso-C17) + 0.15452 L-phenylalanine + 0.0030965 Protoheme + 0.18435 L-proline + Protein biosynthesis + 0.0030965 Putrescine + 0.0030965 Pyridoxal 5-phosphate + 0.0030965 Ubiquinone-8 + 0.0030965 Riboflavin + RNA transcription + 0.17946 L-serine + 0.0030965 Siroheme + 0.0030965 sulfate + 0.0030965 Spermidine + 0.001885 minor teichoic acid (acetylgalactosamine glucose phosphate, n=30) + 0.0030965 5,6,7,8-Tetrahydrofolate + 0.0030965 Thiamine diphosphate + 0.21107 L-threonine + 0.047202 L-tryptophan + 0.12068 L-tyrosine + 0.025011 Undecaprenyl diphosphate + 0.090832 UTP + 0.35223 L-valine + 0.0030965 Zinc => 0.025011 Peptidoglycan polymer (n-1 subunits) + 40 ADP + 0.0030965 apoprotein + Produced biomass + 0.0030965 Cobinamide + 0.0030965 5,6-Dimethylbenzimidazole + 40 proton + 39.9969 hydrogenphosphate + 0.4846 Diphosphate